A KEGG organism pathway
Organism: Shigella flexneri 301 (serotype 2a) (Prokaryotes > Bacteria > Enterobacteria > Shigella)
Derived from the reference map by orthology, which does not show that the pathway is active here.

## Reaction sequence 1
1) Nitrate => Nitrite. Nitrite + Acceptor + H2O <=> Nitrate + Reduced acceptor (R00798, EC 1.7.99.-). Catalysed by nitrate reductase / nitrite oxidoreductase, alpha subunit: narG (SF1227); nitrate reductase / nitrite oxidoreductase, beta subunit: narH (SF1228), SF1762; nitrate reductase gamma subunit: narI (SF1230); nitrate reductase (cytochrome): napA (SF2290); nitrate reductase (cytochrome), electron transfer subunit: napB (SF2287). Alternatively: Nitrate + Hydroquinone <=> Nitrite + Quinone + H2O (R09497, EC 1.7.5.1). Catalysed by nitrate reductase / nitrite oxidoreductase, alpha subunit: narG; nitrate reductase / nitrite oxidoreductase, beta subunit: narH, SF1762; nitrate reductase gamma subunit: narI. Alternatively: 2 Ferrocytochrome + Nitrate <=> 2 Ferricytochrome + Nitrite + H2O (R03071, EC 1.9.6.1). Catalysed by nitrate reductase (cytochrome): napA.
2) Nitrite => Ammonia. Ammonia + 3 NAD+ + 2 H2O <=> Nitrite + 3 NADH + 3 H+ (R00787, EC 1.7.1.15). Catalysed by nitrite reductase (NADH) large subunit: nirB (SF3384); nitrite reductase (NADH) small subunit: nirD (SF3385). Alternatively: Ammonia + 2 H2O + 6 Ferricytochrome c <=> Nitrite + 6 Ferrocytochrome c + 6 H+ (R05712, EC 1.7.2.2). Catalysed by nitrite reductase (cytochrome c-552): nrfA (SF4130).

Name of this pathway: Nitrogen cycle - Shigella flexneri 301 (serotype 2a)
KEGG pathway sfl01310
Class: Pathway map

## Modules complete in this genome
  Dissimilatory nitrate reduction, nitrate => ammonia (M00530)
